585538.3 (emmamglass/PATHGENN): Glyoxylate and dicarboxylate metabolism
Organism: Helicobacter pylori 83
6 reactions and 11 genes.
The model file names no subsystems; reactions are grouped by the subsystem or pathway that their identifiers have in BiGG, VMH, KEGG or MetaCyc, so a group may be only a fragment of its pathway.
Identifiers like hpx:HMPREF0462_0725 are KEGG genes, often of other species, which seem to stand in for this genome's matching genes.

1. (S)-2-Hydroxy-Acid Oxidase, EC 1.1.3.15
   Glycolate + O2 → H2O2 + Glyoxalate  (cytosol)
   Genes: hpx:HMPREF0462_0725 or dao:Desac_0637 or hpx:HMPREF0462_0913 or ddl:Desdi_1809 or ftq:RO31_1351

2. 2-Keto-4-Hydroxyglutaric Aldolase, EC 4.1.3.16, 4.1.3.42
   4-Hydroxy-2-oxoglutarate ⇌ Pyruvate + Glyoxalate  (cytosol)
   Genes: hpx:HMPREF0462_1111

3. Glycolate dehydrogenase (NAD), EC 1.1.1.26, 1.1.1.29, 1.1.99.14
   NAD + Glycolate ⇌ NADH + Glyoxalate + H+  (cytosol)
   Genes: hpx:HMPREF0462_0150

4. CAT, EC 1.11.1.21, 1.11.1.6
   2 H2O2 → 2 H2O + O2  (cytosol)
   Genes: hpx:HMPREF0462_0524 or hpx:HMPREF0462_0533

5. Formyltetrahydrofolate Hydrolase, EC 3.5.1.10
   H2O + 10-Formyltetrahydrofolate ⇌ Formate + H+ + Tetrahydrofolate  (cytosol)
   Genes: hpx:HMPREF0462_1413

6. Nad+ Oxidoreductase, EC 1.17.1.9, 1.2.1.2
   NAD + Formate → NADH + CO2  (cytosol)
   Genes: ade:Adeh_3756